Path2Models BMID000000140478: Linoleic acid metabolism
Organism: Coxiella burnetii (strain RSA 331 / Henzerling II)
2 reactions and 2 genes.
The model assigns no subsystems; reactions are grouped by the KEGG pathway of their KEGG reaction, so a group may be only a fragment of its pathway. Arrows are two-way because the pipeline did not curate directions.

1. Linoleoyl-CoA,hydrogen-donor:oxygen oxidoreductase, EC 1.14.19.-, 1.14.19.3
   2 H2O + gamma-linolenate + an oxidized electron acceptor <=> AH2 + linoleate + dioxygen  (intracellular)
   Genes: MetaCyc_GI0X_1029_MONOMER

2. Phosphatidylcholine 2-acylhydrolase, EC 3.1.1.4
   linoleate + 1-acylglycerophosphocholine <=> a 1,2-diacyl-sn-glycero-3-phosphocholine + H2O  (intracellular)
   Genes: COXBURSA331_A0598

Genes: COXBURSA331_A0598, MetaCyc_GI0X_1029_MONOMER